EMBL GEMs Terrisporobacter glycolicus ATCC 14880 DSM 1288: Glutamate metabolism
Organism: Terrisporobacter glycolicus ATCC 14880 DSM 1288
5 reactions and 4 genes.
The model file names no subsystems; reactions are grouped by the subsystem or pathway that their identifiers have in BiGG, VMH, KEGG or MetaCyc, so a group may be only a fragment of its pathway.

1. Glutamine synthetase (GLNS), EC 6.3.1.2
   ATP + L-Glutamate + Ammonium => ADP + L-Glutamine + H+ + Phosphate  (cytosol)
   Genes: WP_018589617.1

2. Glutaminase (GLUN), EC 6.3.5.5
   L-Glutamine + H2O => L-Glutamate + Ammonium  (cytosol)
   Genes: WP_018592025.1

3. Glutamate Decarboxylase (GLUDC), EC 4.1.1.15
   L-Glutamate + H+ => 4-Aminobutanoate + CO2  (cytosol)
   Genes: WP_018591846.1

4. Glutamate dehydrogenase  NAD (GLUDxi), EC 1.4.1.4
   L-Glutamate + H2O + NAD+ => 2-Oxoglutarate + H+ + NADH + Ammonium  (cytosol)
   Genes: WP_018590008.1

5. Glutamate dehydrogenase (NADP) (GLUDy), EC 1.4.1.4
   L-Glutamate + H2O + NADP+ <=> 2-Oxoglutarate + H+ + NADPH + Ammonium  (cytosol)
   Genes: WP_018590008.1